UTP and CTP dephosphorylation I in an organism or community that the file does not name
Subsystem of output_orthofinder_from_ec042 (PaulineGHG/aucomana), a genome-scale metabolic model of an organism or community that the file does not name. It holds 3 reactions and 5 genes.

1. CTP synthetase (CTPSYN-RXN)
   ATP + L-glutamine + UTP + H2O => 2 H+ + ADP + phosphate + CTP + L-glutamate  (cytosol)
   Genes: ECIAI1_2888

2. protein UshA precursor [includes: UDP-sugar hydrolase; 5'-nucleotidase] (RXN-14025)
   UMP + H2O => uridine + phosphate  (cytosol)
   Genes: (ECIAI1_2845) or (ECIAI1_2365) or (ECIAI1_4596) or (ECIAI1_0483)

3. protein UshA precursor [includes: UDP-sugar hydrolase; 5'-nucleotidase] (RXN-14026)
   CMP + H2O => cytidine + phosphate  (cytosol)
   Genes: (ECIAI1_2845) or (ECIAI1_4596) or (ECIAI1_2365) or (ECIAI1_0483)

Genes: ECIAI1_2888, ECIAI1_2845, ECIAI1_2365, ECIAI1_4596, ECIAI1_0483